Vitamin B6 metabolism in Escherichia coli 94 0618
Subsystem of AGORA2 Escherichia coli 94 0618, a genome-scale metabolic model of Escherichia coli 94 0618, version 2.01. It holds 15 reactions and 22 genes.

1. Erythrose 4-phosphate dehydrogenase, EC 1.2.1.72
   D-Erythrose 4-phosphate + H2O + NAD+ ⇌ 4-Phospho-D-erythronate + 2 H+ + NADH  (cytosol)
   Genes: (BD84_RS13570 or BD84_RS15530) or (WP_000218480.1 or BD84_RS07485)

2. Erythronate 4-phosphate (4per) dehydrogenase, EC 1.1.1.290
   4-Phospho-D-erythronate + NAD+ ⇌ H+ + NADH + 2-Oxo-3-hydroxy-4-phosphobutanoate  (cytosol)
   Genes: 1005405.3.3038_3.peg

3. O-Phospho-4-hydroxy-L-threonine:2-oxoglutarate aminotransferase, EC 2.6.1.52
   L-glutamate + 2-Oxo-3-hydroxy-4-phosphobutanoate ⇌ 2-Oxoglutarate + O-Phospho-4-hydroxy-L-threonine  (cytosol)
   Genes: 1005405.3.1125.peg

4. 4-Hydroxy-L-threonine synthase, EC 4.2.3.1
   H2O + O-Phospho-4-hydroxy-L-threonine → 4-Hydroxy-L-threonine + phosphate  (cytosol)
   Genes: WP_000781063.1 or BD84_RS00055

5. NAD-dependent threonine 4-phosphate dehydrogenase, EC 1.1.1.262
   NAD+ + O-Phospho-4-hydroxy-L-threonine ⇌ 2-Amino-3-oxo-4-phosphonooxybutyrate + H+ + NADH  (cytosol)
   Genes: 1005405.3.143_6.peg

6. 4-hydroxythreonine-4-phosphate dehydrogenase, EC 1.1.1.262
   2-Amino-3-oxo-4-phosphonooxybutyrate + H+ → 3-Amino-2-oxopropyl phosphate + CO2  (cytosol)
   Genes: BD84_RS24010 or WP_000241259.1

7. pyridoxine 5-phosphate synthase, EC 2.6.99.2
   3-Amino-2-oxopropyl phosphate + 1-deoxy-D-xylulose 5-phosphate → 2 H2O + H+ + Pyridoxine 5-phosphate + phosphate  (cytosol)
   Genes: 1005405.3.3325.peg

8. Pyridoxine 5-Phosphate Oxidase, EC 1.4.3.5
   O2 + Pyridoxine 5-phosphate → Hydrogen peroxide + Pyridoxal 5-phosphate  (cytosol)
   Genes: 1005405.3.2217.peg

9. Pyridoxal 5-Phosphate Phosphatase, EC 3.1.3.74
   H2O + Pyridoxal 5-phosphate → phosphate + Pyridoxal  (cytosol)
   Genes: 1005405.3.929_16.peg

10. Pyridoxal Kinase, EC 2.7.1.35
   ATP + Pyridoxal → ADP + H+ + Pyridoxal 5-phosphate  (cytosol)
   Genes: 1005405.3.2215_11.peg or 1005405.3.3175_11.peg

11. pyridoxine 5-phosphate oxidase (anaerboic, EC 1.4.3.5
   NAD+ + Pyridoxine 5-phosphate → H+ + NADH + Pyridoxal 5-phosphate  (cytosol)

12. 4-(phosphonooxy)threonine:NAD oxidoreductase
   NAD+ + O-Phospho-4-hydroxy-L-threonine ⇌ 3-Amino-2-oxopropyl phosphate + CO2 + NADH  (cytosol)
   Genes: WP_000241259.1 or BD84_RS24010

13. Pyridoxamine Kinase, EC 2.7.1.35
   ATP + Pyridoxamine → ADP + H+ + Pyridoxamine 5-phosphate  (cytosol)
   Genes: (WP_001302086.1 or BD84_RS14280 or BD84_RS09850) or (WP_000241671.1 or BD84_RS00060)

14. Pyridoxamine 5-Phosphate Oxidase, EC 1.4.3.5
   H2O + O2 + Pyridoxamine 5-phosphate → Hydrogen peroxide + Ammonium + Pyridoxal 5-phosphate  (cytosol)
   Genes: BD84_RS14270

15. Pyridoxine Kinase, EC 2.7.1.35
   ATP + Pyridoxine → ADP + H+ + Pyridoxine 5-phosphate  (cytosol)
   Genes: (BD84_RS09850 or BD84_RS14280 or WP_001302086.1) or (WP_000241671.1 or BD84_RS00060)

Genes: WP_000781063.1, BD84_RS00055, BD84_RS24010, WP_000241259.1, BD84_RS13570, BD84_RS15530, WP_000218480.1, BD84_RS07485, 1005405.3.1125.peg, 1005405.3.2217.peg, 1005405.3.3325.peg, 1005405.3.3038_3.peg, 1005405.3.143_6.peg, BD84_RS14270, WP_001302086.1, BD84_RS14280, BD84_RS09850, WP_000241671.1, BD84_RS00060, 1005405.3.2215_11.peg, 1005405.3.3175_11.peg, 1005405.3.929_16.peg